C_beijerinckii_791 (DriesClose/Validation-PaRMMoSaHN): hydrogen sulfide biosynthesis II (mammalian)
Organism: an organism or community that the file does not name
8 reactions and 10 genes.

1. L-homocysteine hydrogen-sulfide-lyase (deaminating; 2-oxobutanoate-forming) (rxn00949_c0), EC 4.4.1.2
   H2O + Homocysteine => H+ + NH3 + 2-Oxobutyrate + H2S  (cytosol)
   Genes: HFBJIN_01355 or HFBJIN_01360 or HFBJIN_03310 or HFBJIN_03375 or HFBJIN_03410 or HFBJIN_04290 or HFBJIN_18215

2. L-serine hydro-lyase (adding hydrogen sulfide, L-cysteine-forming) (rxn05909_c0), EC 4.2.1.22, 4.2.1.21
   H+ + L-Serine + H2S <=> H2O + L-Cysteine  (cytosol)
   Genes: HFBJIN_03150 or HFBJIN_03415 or HFBJIN_22395

3. L-Cysteine hydrogen-sulfide-lyase (deaminating; pyruvate-forming) (rxn00566_c0), EC 4.4.1.1, 4.2.1.15
   H2O + L-Cysteine => H+ + Pyruvate + NH3 + H2S  (cytosol)
   Genes: HFBJIN_01355 or HFBJIN_01360 or HFBJIN_03310 or HFBJIN_03375 or HFBJIN_03410 or HFBJIN_04290 or HFBJIN_18215

4. L-homocysteine hydrogen-sulfide-lyase (rxn14246_c0), EC 4.4.1.2
   Homocysteine <=> H+ + H2S + 2-Aminobut-2-enoate  (cytosol)
   Genes: HFBJIN_01355 or HFBJIN_01360 or HFBJIN_03310 or HFBJIN_03375 or HFBJIN_03410 or HFBJIN_04290 or HFBJIN_18215

5. 2-Aminobut-2-enoate aminohydrolase (spontaneous) (rxn14167_c0), EC 4.4.1.1, 4.2.1.15
   H2O + 2-Aminobut-2-enoate => NH3 + 2-Oxobutyrate  (cytosol)
   Genes: HFBJIN_01355 or HFBJIN_01360 or HFBJIN_03310 or HFBJIN_03375 or HFBJIN_03410 or HFBJIN_04290 or HFBJIN_18215

6. L-Serine hydro-lyase (adding homocysteine) (rxn00953_c0), EC 4.2.1.22, 4.2.1.21
   L-Serine + Homocysteine <=> H2O + Cystathionine  (cytosol)
   Genes: HFBJIN_03150 or HFBJIN_03415 or HFBJIN_22395

7. L-Serine hydro-lyase (adding homocysteine) (rxn03380_c0), EC 4.2.1.22, 4.2.1.21
   L-Serine + Selenohomocysteine <=> H2O + Selenocystathionine  (cytosol)
   Genes: HFBJIN_03150 or HFBJIN_03415 or HFBJIN_22395

8. L-serine hydro-lyase (adding homocysteine; L-cystathionine-forming) (rxn15167_c0), EC 4.2.1.22, 4.2.1.21
   L-Serine + Homocysteine <=> H2O + (2R)-2-azaniumyl-4-{[(2R)-2-azaniumyl-2-carboxylatoethyl]sulfanyl}butanoate  (cytosol)
   Genes: HFBJIN_03150 or HFBJIN_03415 or HFBJIN_22395

Genes: HFBJIN_01355, HFBJIN_01360, HFBJIN_03310, HFBJIN_03375, HFBJIN_03410, HFBJIN_04290, HFBJIN_18215, HFBJIN_03150, HFBJIN_03415, HFBJIN_22395